One subsystem of 180311.0 (lanl/friendlyNets), a genome-scale metabolic model of Hespellia stercorisuis: 12 reactions and 27 genes.
The model file names no subsystems; reactions are grouped by the subsystem or pathway that their identifiers have in BiGG, VMH, KEGG or MetaCyc, so a group may be only a fragment of its pathway.

reaction | equation | compartment | EC | gene rule | PMID
ATP:D-ribose 5-phosphotransferase | ATP + D-Ribose -> ADP + H+ + ribose-5-phosphate | cytosol | 2.7.1.15 | SHK25319.1 or SHJ82631.1 or SHJ56000.1 or SHK45529.1 | -
D-ribose-5-phosphate aldose-ketose-isomerase | ribose-5-phosphate <-> D-Ribulose5-phosphate | cytosol | 5.3.1.6 | SHK00872.1 or SHJ81802.1 | -
D-Ribulose-5-phosphate 3-epimerase | D-Ribulose5-phosphate <-> D-Xylulose5-phosphate | cytosol | 5.1.3.1 | SHJ40004.1 | -
Sedoheptulose-7-phosphate:D-glyceraldehyde-3-phosphate glycolaldehyde transferase | Glyceraldehyde3-phosphate + Sedoheptulose7-phosphate <-> ribose-5-phosphate + D-Xylulose5-phosphate | cytosol | 2.2.1.1 | SHK97845.1 or SHK18895.1 or SHJ42245.1 or SHJ42857.1 or SHK97817.1 or SHK18866.1 or SHJ42280.1 or SHJ42892.1 | -
ATP:D-ribose-5-phosphate diphosphotransferase | ATP + ribose-5-phosphate <-> AMP + H+ + PRPP | cytosol | 2.7.6.1 | SHJ41225.1 or SHJ25777.1 | -
D-Ribose 1,5-phosphomutase | Ribose 1-phosphate <-> ribose-5-phosphate | cytosol | 5.4.2.2, 5.4.2.7 | SHJ76301.1 or SHK13992.1 or SHJ94313.1 | -
ATP:2-dehydro-3-deoxy-D-gluconate 6-phosphotransferase | ATP + 2-keto-3-deoxygluconate -> ADP + H+ + 2-Keto-3-deoxy-6-phosphogluconate | cytosol | 2.7.1.178, 2.7.1.45 | SHK71173.1 or SHK71198.1 | -
2-dehydro-3-deoxy-D-gluconate-6-phosphate D-glyceraldehyde-3-phosphate-lyase | 2-Keto-3-deoxy-6-phosphogluconate <-> Pyruvate + Glyceraldehyde3-phosphate | cytosol | 4.1.2.-, 4.1.2.14 | SHK71222.1 | -
sedoheptulose-7-phosphate:D-glyceraldehyde-3-phosphate glyceronetransferase | Sedoheptulose7-phosphate + Glyceraldehyde3-phosphate <-> D-fructose-6-phosphate + D-Erythrose4-phosphate | cytosol | 2.2.1.2 | SHK18927.1 or SHK97752.1 | -
2-deoxy-D-ribose-5-phosphate acetaldehyde-lyase (D-glyceraldehyde-3-phosphate-forming) | deoxyribose-5-phosphate <-> Acetaldehyde + Glyceraldehyde3-phosphate | cytosol | 4.1.2.4 | SHK14063.1 or SHK30031.1 | -
2-Deoxy-D-ribose 1-phosphate 1,5-phosphomutase | deoxyribose-1-phosphate <-> deoxyribose-5-phosphate | cytosol | 5.4.2.7 | SHJ76301.1 or SHK13992.1 or SHJ94313.1 | -
Deoxyribokinase | ADP + H+ + deoxyribose-5-phosphate <-> ATP + Thyminose | cytosol | 2.7.1.15 | SHK25319.1 or SHJ82631.1 or SHJ56000.1 or SHK45529.1 | -

Subsystem: Pentose phosphate pathway